Nicotinate and nicotinamide metabolism in Brucella melitensis NI
Subsystem of Path2Models BMID000000142593, a genome-scale metabolic model of Brucella melitensis NI. It holds 12 reactions and 10 genes.
The model assigns no subsystems; reactions are grouped by the KEGG pathway of their KEGG reaction, so a group may be only a fragment of its pathway. Arrows are two-way because the pipeline did not curate directions.

reaction | equation | compartment | EC | gene rule | PMID
MNXR3835_i: Nicotinamide amidohydrolase | H2O + nicotinamide <-> NH4(+) + nicotinate | intracellular | 3.5.1.19 | BMNI_I1415 | -
MNXR55749_i: Nicotinate D-ribonucleotide:diphosphate phosphoribosyltransferase | H(+) + nicotinate + 5-phosphoribosyl diphosphate <-> diphosphate(3-) + nicotinate beta-D-ribonucleotide | intracellular | 2.4.2.11 | BMNI_I0113 | -
MNXR1659_i: Deamino-NAD+ nucleotidohydrolase | H2O + deamido-NAD(2-) <-> 2 H(+) + AMP + nicotinate beta-D-ribonucleotide | intracellular | 3.6.1.22, 3.6.1.9 | BMNI_I0035 | -
MNXR3870_i: Nicotinate D-ribonucleotide phosphohydrolase | nicotinate beta-D-ribonucleotide + H2O <-> beta-D-ribosylnicotinate + phosphate | intracellular | 3.1.3.5 | BMNI_I0872 | -
MNXR3836_i: ATP:nicotinamide-nucleotide adenylyltransferase | H(+) + nicotinate beta-D-ribonucleotide + ATP <-> diphosphate(3-) + deamido-NAD(2-) | intracellular | 2.7.7.1, 2.7.7.18 | BMNI_I1762 | -
MNXR3769_i: deamido-NAD+:ammonia ligase (AMP-forming) | H(+) + diphosphate(3-) + AMP + NAD(+) <-> NH4(+) + ATP + deamido-NAD(2-) | intracellular | 6.3.1.5, 6.3.5.1 | BMNI_I0991 | -
MNXR33034_i: Deamido-NAD+:L-glutamine amido-ligase (AMP-forming) | H2O + ATP + deamido-NAD(2-) + L-glutamine zwitterion <-> H(+) + diphosphate(3-) + AMP + NAD(+) + L-glutamate | intracellular | 6.3.1.5, 6.3.5.1 | BMNI_I0991 | -
MNXR3745_i: NAD+ phosphohydrolase | H2O + NAD(+) <-> 2 H(+) + AMP + beta-nicotinamide D-ribonucleotide | intracellular | 3.6.1.22, 3.6.1.9, 6.5.1.2 | BMNI_I0035 | -
MNXR3827_i: ATP:nicotinamide-nucleotide adenylyltransferase | H(+) + ATP + beta-nicotinamide D-ribonucleotide <-> diphosphate(3-) + NAD(+) | intracellular | 2.7.7.1, 2.7.7.18 | BMNI_I1762 | -
MNXR3759_i: ATP:NAD+ 2'-phosphotransferase | H(+) + NADP(+) + ADP <-> ATP + NAD(+) | intracellular | 2.7.1.23 | BMNI_I0922 or BMNI_II0912 or BMNI_II0913 or BMNI_II0914 | -
MNXR3771_i: NADPH:NAD+ oxidoreductase | NADPH + NAD(+) <-> NADH(2-) + NADP(+) | intracellular | 1.6.1.1, 1.6.1.2 | BMNI_II0912 or BMNI_II0913 or BMNI_II0914 or BMNI_I0922 | -
MNXR15016_i: Nicotinamide ribonucleotide phosphohydrolase | H2O + beta-nicotinamide D-ribonucleotide <-> beta-nicotinamide D-riboside + phosphate | intracellular | 3.1.3.5 | BMNI_I0872 | -